Polyketide sugar unit biosynthesis in Sphingobium chlorophenolicum L-1
Subsystem of Path2Models BMID000000140736, a genome-scale metabolic model of Sphingobium chlorophenolicum L-1. It holds 4 reactions and 10 genes.
The model assigns no subsystems; reactions are grouped by the KEGG pathway of their KEGG reaction, so a group may be only a fragment of its pathway. Arrows are two-way because the pipeline did not curate directions.

1. dTDP-6-deoxy-L-talose:NADP+ 4-oxidoreductase, EC 1.1.1.133, 1.1.1.134
   H(+) + dTDP-4-dehydro-6-deoxy-L-mannose(2-) + NADPH <=> NADP(+) + dTDP-6-deoxy-beta-L-mannose  (intracellular)
   Genes: Sphch_2691 or Sphch_3430 or MetaCyc_GJJA_3492_MONOMER or MetaCyc_GJJA_2743_MONOMER
   KEGG R02776, R02777

2. dTDP-4-dehydro-6-deoxy-D-glucose 3,5-epimerase, EC 5.1.3.13
   dTDP-4-dehydro-6-deoxy-L-mannose(2-) <=> dTDP-4-dehydro-6-deoxy-alpha-D-glucose  (intracellular)
   Genes: Sphch_2690 or MetaCyc_GJJA_2742_MONOMER
   KEGG R06514

3. dTDPglucose 4,6-hydro-lyase, EC 4.2.1.46
   H2O + dTDP-4-dehydro-6-deoxy-alpha-D-glucose <=> dTDP-alpha-D-glucose  (intracellular)
   Genes: Sphch_2692 or MetaCyc_GJJA_2744_MONOMER
   KEGG R06513

4. dTTP:alpha-D-glucose-1-phosphate thymidylyltransferase, EC 2.7.7.24, 2.7.7.33
   H(+) + diphosphate(3-) + dTDP-alpha-D-glucose <=> H(+) + dTTP(3-) + alpha-D-glucose 1-phosphate(2-)  (intracellular)
   Genes: Sphch_2689 or MetaCyc_GJJA_2741_MONOMER
   KEGG R02328

Genes: Sphch_2691, Sphch_3430, MetaCyc_GJJA_3492_MONOMER, MetaCyc_GJJA_2743_MONOMER, Sphch_2690, MetaCyc_GJJA_2742_MONOMER, Sphch_2692, MetaCyc_GJJA_2744_MONOMER, Sphch_2689, MetaCyc_GJJA_2741_MONOMER